Lysine degradation in an organism or community that the file does not name
Subsystem of universe_grampos (cdanielmachado/carveme), a genome-scale metabolic model of an organism or community that the file does not name. It holds 8 reactions.
The model file names no subsystems; reactions are grouped by the subsystem or pathway that their identifiers have in BiGG, VMH, KEGG or MetaCyc, so a group may be only a fragment of its pathway.

1. ALDH_1
   H2O + (S)-Methylmalonate semialdehyde + NAD+ ⇌ 2 H+ + Methylmalonate + NADH  (cytosol)

2. DH36M
   (3S)-3,6-Diaminohexanoate → (3S,5S)-3,5-diaminohexanoate + H+  (cytosol)

3. DH35O
   (3S,5S)-3,5-diaminohexanoate + H2O + NAD+ → (S)-5-amino-3-oxohexanoate + NADH + Ammonium  (cytosol)

4. A53C
   (S)-5-amino-3-oxohexanoate + Acetyl-CoA + 3 H+ → L-3-aminobutyryl-CoA + Acetoacetate  (cytosol)

5. AB3CL
   L-3-aminobutyryl-CoA + H+ → Crotonyl-CoA + Ammonium  (cytosol)

6. BUTCT2
   Acetoacetate + Butanoyl-CoA → Acetoacetyl-CoA + Butyrate (n-C4:0)  (cytosol)

7. GCDH
   Glutaryl-CoA mitochondria ⇌ Crotonoyl-CoA + CO2 + H+  (cytosol)

8. OGDE1
   2 Oxoadipate + Lipoamide + H+ → S-Glutaryldihydrolipoamide + CO2  (cytosol)